AGORA2 Lactobacillus kunkeei DSM 12361 ATCC 700308: Arginine and proline metabolism
Organism: Lactobacillus kunkeei DSM 12361 ATCC 700308
6 reactions and 8 genes.
Reactions are grouped by the subsystem they have in other AGORA2 strains.

1. 5-deoxyadenosine nuclosidase
   5-Deoxyadenosine + H2O -> 5-deoxyribose + Adenine  (cytoplasm)

2. acetylornithine transaminase, EC 2.6.1.11
   N(2)-acetyl-L-ornithine + 2-Oxoglutarate <-> 2-acetamido-5-oxopentanoate + L-glutamate  (cytoplasm)
   Genes: RZ79_RS00430

3. ornithine transacetylase, EC 2.3.1.35
   N(2)-acetyl-L-ornithine + L-glutamate <-> N-acetyl-L-glutamate(2-) + Ornithine  (cytoplasm)
   Genes: RZ79_RS00420

4. acetylglutamate kinase, EC 2.7.2.8
   N-acetyl-L-glutamate(2-) + ATP -> N-acetyl-L-gamma-glutamyl phosphate(3-) + ADP  (cytoplasm)
   Genes: RZ79_RS00425

5. L-Erythro-4-Hydroxyglutamate:2-Oxoglutarate Aminotransferase, EC 2.6.1.1
   2-Oxoglutarate + erythro-4-hydroxy-L-glutamate(1-) -> 4-hydroxy-2-oxoglutarate(2-) + L-glutamate  (cytoplasm)
   Genes: RZ79_RS05630 or RZ79_RS00095 or RZ79_RS05575 or RZ79_RS02135

6. methylthioadenosine nucleosidase, EC 3.2.2.16
   5-Methylthioadenosine + H2O -> 5-Methylthio-D-ribose + Adenine  (cytoplasm)
   Genes: RZ79_RS04410 and RZ79_RS04410